Purine metabolism in Homo sapiens
Subsystem of blankName (saracardoso/Metabolic_Models), a genome-scale metabolic model of Homo sapiens. It holds 104 reactions and 138 genes.

1. MAR03998, EC 3.6.1.5, 3.6.1.6
   ADP + H2O → AMP + H+ + Pi  (cytosol)
   Genes: ENTPD2 or ENTPD1 or ENTPD3 or CANT1 or ENTPD5 or ENTPD8 or ENTPD4 or ENTPD6
   Evidence: PMID 11278936 Closed in the default model.

2. MAR04000, EC 4.6.1.1, 4.6.1.2
   ATP → cAMP + PPi  (cytosol)
   Genes: (GUCY1B1 and GUCY1A1) or GUCY2C or ADCY2 or GUCY2F or ADCY7 or ADCY4 or GUCY2D or ADCY3 or ADCY10 or GUCY1A2 or ADCY8 or NPR2 or ADCY9 or ADCY1 or NPR1 or ADCY5 or ADCY6
   Evidence: PMID 10966920, 15659711

3. MAR04014, EC 3.1.4.17
   cAMP + H2O → AMP + H+  (cytosol)
   Genes: PDE4A or PDE8A or PDE6C or PDE4C or PDE10A or PDE8B or PDE4D or PDE1A or PDE1B or PDE11A or PDE6A or PDE6B or IL18BP or PDE5A or PDE6H or PDE3B or PDE1C or PDE6D or PDE9A or PDE7B or PDE3A or PDE4B or PDE6G or PDE2A or PDE7A
   Evidence: PMID 10441464, 11368177, 14604994, 17324123, 3007144 Closed in the default model.

4. MAR04002, EC 2.7.4.3
   2 ADP → AMP + ATP  (cytosol)
   Genes: AK2 or AK6 or AK1 or AK7 or AK3 or AK5 or AK9 or AK4 or AK8 or TAF9
   Evidence: PMID 16798851, 1969292, 211388, 6182143, 6244157 Closed in the default model.

5. MAR04004, EC 2.7.4.3
   2 ADP ⇌ AMP + ATP  (mitochondria)
   Genes: AK2 or AK6 or AK1 or AK7 or AK3 or AK5 or AK9 or AK4 or AK8 or TAF9
   Evidence: PMID 16798851, 1969292, 211388, 6182143, 6244157

6. MAR04010, EC 3.1.3.5
   AMP + H2O → adenosine + Pi  (cytosol)
   Genes: ACP3 or NT5C2 or NT5C1A or NT5C3A or NT5C or NT5E or NT5C3B or RBAK or NT5C1B or NT5M or NT5C1B-RDH14
   Evidence: PMID 1550832 Closed in the default model.

7. MAR04012, EC 2.7.1.20, 2.7.1.74
   adenosine + ATP → ADP + AMP + H+  (cytosol)
   Genes: ADK or DCK
   Evidence: PMID 132087, 3030413, 6315069 Closed in the default model.

8. MAR04481, EC 3.5.4.4
   adenosine + H2O → inosine + NH3  (cytosol)
   Genes: ADA2 or ADA
   Evidence: PMID 15016824 Closed in the default model.

9. MAR04574, EC 2.4.2.1
   inosine + Pi ⇌ hypoxanthine + ribose-1-phosphate  (cytosol)
   Genes: PNP
   Evidence: PMID 2301, 37803

10. MAR04418, EC 2.4.2.8
   IMP + PPi ⇌ hypoxanthine + PRPP  (cytosol)
   Genes: HPRT1
   Evidence: PMID 16861950

11. MAR04519, EC 1.17.1.4
   H2O + hypoxanthine + NAD+ → H+ + NADH + xanthine  (cytosol)
   Genes: XDH
   Evidence: PMID 2713424, 8248161

12. MAR04646, EC 1.17.1.4
   H2O + NAD+ + xanthine → H+ + NADH + urate  (cytosol)
   Genes: XDH
   Evidence: PMID 11246119, 12632927 Closed in the default model.

13. MAR06602, EC 1.11.1.7
   H2O2 + urate ⇌ alloxan + 2 H+ + urea  (cytosol)
   Genes: PRDX6 or EPX or PXDN or PXDNL or LPO
   Evidence: PMID 10600166

14. MAR06605
   H2O + urate radical ⇌ hydroxide + urate  (cytosol)
   Evidence: PMID 8325534

15. MAR06606
   ascorbate + urate radical ⇌ monodehydroascorbate + urate  (cytosol)
   Evidence: PMID 8325534

16. MAR06611, EC 1.7.3.3
   H2O + O2 + urate ⇌ 5-hydroxyisourate + H2O2  (cytosol)

17. MAR06610
   5-hydroxyisourate + H2O → allantoin + CO2  (cytosol)
   Evidence: PMID 8248161, 11342423

18. RE2591C (MAR03167), EC 2.5.1.18
   urate → H+ + urate radical  (cytosol)
   Evidence: PMID 8325534 Closed in the default model.

19. MAR06607
   H2O + urate radical → hydroxyl radical + urate  (cytosol) Closed in the default model.

20. MAR04649, EC 1.17.3.2
   H2O + O2 + xanthine → H2O2 + urate  (cytosol)
   Genes: XDH
   Evidence: PMID 16087479, 1643670, 16756494, 18600557, 8343533 Closed in the default model.

21. MAR04663, EC 2.4.2.1
   Pi + xanthosine ⇌ ribose-1-phosphate + xanthine  (cytosol)
   Genes: PNP
   Evidence: PMID 2301, 37803

22. MAR04651, EC 2.4.2.15, 2.4.2.1
   guanosine + Pi ⇌ guanine + ribose-1-phosphate  (cytosol)
   Genes: PNP
   Evidence: PMID 2301, 37803

23. MAR04452, EC 2.4.2.8
   GMP + PPi ⇌ guanine + PRPP  (cytosol)
   Genes: HPRT1
   Evidence: PMID 15178494, 17081813, 7402756

24. MAR04518, EC 3.5.4.3
   guanine + H2O → NH3 + xanthine  (cytosol)
   Genes: GDA
   Evidence: PMID 10348987, 14342518, 16742482, 4821397, 4822729, 950009 Closed in the default model.

25. MAR04664, EC 2.4.2.22
   PRPP + xanthine → PPi + xanthosine-5-phosphate  (cytosol)
   Genes: HPRT1

26. MAR04046, EC 6.3.5.2
   ATP + glutamine + H2O + xanthosine-5-phosphate → AMP + glutamate + GMP + 2 H+ + PPi  (cytosol)
   Genes: GMPS
   Evidence: PMID 3436958, 6260205, 8089153 Closed in the default model.

27. MAR04020, EC 2.7.4.8
   ADP + GDP ⇌ ATP + GMP  (cytosol)
   Genes: GUK1
   Evidence: PMID 8663313

28. MAR04419, EC 1.7.1.7
   GMP + H+ + NADPH → IMP + NADP+ + NH3  (cytosol)
   Genes: GMPR2 or GMPR
   Evidence: PMID 12009299, 12669231 Closed in the default model.

29. MAR04038, EC 3.5.4.10
   FAICAR ⇌ H2O + IMP  (cytosol)
   Genes: ATIC
   Evidence: PMID 8567683, 9332377

30. MAR04040, EC 1.1.1.205
   H2O + IMP + NAD+ → H+ + NADH + xanthosine-5-phosphate  (cytosol)
   Genes: IMPDH1 or IMPDH2
   Evidence: PMID 4371273

31. MAR04453, EC 6.3.4.1
   ATP + NH3 + xanthosine-5-phosphate → AMP + GMP + H+ + PPi  (cytosol)
   Genes: GMPS
   Evidence: PMID 6260205, 6698284, 7559506, 7706277, 8089153

32. MAR04449, EC 3.1.3.5
   GMP + H2O → guanosine + Pi  (cytosol)
   Genes: ACP3 or NT5C2 or NT5C1A or NT5C3A or NT5C or NT5E or NT5C3B or RBAK or NT5C1B or NT5M or NT5C1B-RDH14
   Evidence: PMID 10899995 Closed in the default model.

33. MAR04705, EC 3.1.3.5
   H2O + xanthosine-5-phosphate → Pi + xanthosine  (cytosol)
   Genes: ACP3 or NT5C2 or NT5C1A or NT5C3A or NT5C or NT5E or NT5C3B or RBAK or NT5C1B or NT5M or NT5C1B-RDH14
   Evidence: PMID 11690631, 17405878, 6284244, 7999131 Closed in the default model.

34. MAR04042, EC 6.3.4.4
   aspartate + GTP + IMP → adenylosuccinate + GDP + 2 H+ + Pi  (cytosol)
   Genes: ADSS2 or ADSS1
   Evidence: PMID 1592113 Closed in the default model.

35. MAR04417, EC 3.1.3.5
   H2O + IMP → inosine + Pi  (cytosol)
   Genes: ACP3 or NT5C2 or NT5C1A or NT5C3A or NT5C or NT5E or NT5C3B or RBAK or NT5C1B or NT5M or NT5C1B-RDH14
   Evidence: PMID 11690631, 7999131 Closed in the default model.

36. Insosine Kinase (MAR08975)
   ATP + inosine → ADP + H+ + IMP  (cytosol) Closed in the default model.

37. MAR04603, EC 2.4.2.1, 2.4.2.4
   2-deoxy-D-ribose-1-phosphate + guanine ⇌ deoxyguanosine + Pi  (cytosol)
   Genes: TYMP or PNP
   Evidence: PMID 2301, 37803

38. MAR04600, EC 2.7.1.113
   ATP + deoxyguanosine → ADP + dGMP + H+  (cytosol)
   Genes: DGUOK
   Evidence: PMID 15748706

39. MAR04602, EC 3.1.3.5
   dGMP + H2O → deoxyguanosine + Pi  (cytosol)
   Genes: ACP3 or NT5C2 or NT5C1A or NT5C3A or NT5C or NT5E or NT5C3B or RBAK or NT5C1B or NT5M or NT5C1B-RDH14
   Evidence: PMID 11690631, 17405878, 6284244, 7999131

40. MAR05353, EC 2.7.4.8
   ADP + dGDP ⇌ ATP + dGMP  (cytosol)
   Genes: GUK1
   Evidence: PMID 164875, 211390, 3024975, 4307347, 5552394

41. MAR04085, EC 2.4.2.7
   AMP + PPi ⇌ adenine + PRPP  (cytosol)
   Genes: APRT
   Evidence: PMID 6778226, 692402

42. MAR04695, EC 2.4.2.1, 2.4.2.4
   2-deoxy-D-ribose-1-phosphate + adenine → deoxyadenosine + Pi  (cytosol)
   Genes: TYMP or PNP
   Evidence: PMID 2301, 37803 Closed in the default model.

43. MAR04694, EC 3.5.4.4
   deoxyadenosine + H2O → deoxyinosine + NH3  (cytosol)
   Genes: ADA2 or ADA
   Evidence: PMID 12381379, 4625871, 9388 Closed in the default model.

44. MAR04709, EC 2.4.2.1, 2.4.2.4
   2-deoxy-D-ribose-1-phosphate + hypoxanthine ⇌ deoxyinosine + Pi  (cytosol)
   Genes: TYMP or PNP
   Evidence: PMID 2301, 37803

45. MAR09797
   adenine + H2O → hypoxanthine + NH3  (cytosol) Closed in the default model.

46. MAR04520, EC 1.17.3.2
   H2O + hypoxanthine + O2 → H2O2 + xanthine  (cytosol)
   Genes: XDH
   Evidence: PMID 11993848, 1643670, 3010873, 8343533 Closed in the default model.

47. MAR04406, EC 2.4.2.14
   glutamine + H2O + PRPP → 5-phosphoribosylamine + glutamate + PPi  (cytosol)
   Genes: PPAT
   Evidence: PMID 447621, 8380692

48. MAR04799, EC 6.3.4.13
   5-phosphoribosylamine + ATP + glycine → ADP + GAR + H+ + Pi  (cytosol)
   Genes: GART
   Evidence: PMID 8299947

49. Adenosine Kinase (MAR07754)
   adenosine + GTP → AMP + GDP + H+  (cytosol)
   Evidence: PMID 16816105, 17403938 Closed in the default model.

50. Adenosine Kinase (MAR07803)
   adenosine + dGTP → AMP + dGDP + H+  (cytosol)
   Evidence: PMID 16816105, 17403938 Closed in the default model.

51. MAR04573, EC 2.7.1.40
   dGDP + H+ + PEP → dGTP + pyruvate  (cytosol)
   Genes: PKM or PKLR
   Evidence: PMID 1009117, 7154942

52. MAR04570, EC 2.7.4.6
   ADP + dGTP → ATP + dGDP  (cytosol)
   Genes: NME1-NME2 or NME3 or NME4 or NME5 or NME7 or NME6 or NME1 or NME2
   Evidence: PMID 11768308, 2546816, 2832402 Closed in the default model.

53. MAR04081, EC 3.1.3.5
   AMP + H2O → adenosine + Pi  (extracellular)
   Genes: ACP3 or NT5C2 or NT5C1A or NT5C3A or NT5C or NT5E or NT5C3B or RBAK or NT5C1B or NT5M or NT5C1B-RDH14
   Evidence: PMID 1550832

54. MAR04482, EC 3.5.4.4
   adenosine + H2O → inosine + NH3  (extracellular)
   Genes: ADA2 or ADA
   Evidence: PMID 15016824 Closed in the default model.

55. MAR04082, EC 3.1.3.5
   AMP + H2O → adenosine + Pi  (mitochondria)
   Genes: ACP3 or NT5C2 or NT5C1A or NT5C3A or NT5C or NT5E or NT5C3B or RBAK or NT5C1B or NT5M or NT5C1B-RDH14
   Evidence: PMID 1550832 Closed in the default model.

56. MAR04022, EC 4.6.1.1, 4.6.1.2
   GTP → cGMP + PPi  (cytosol)
   Genes: (GUCY1B1 and GUCY1A1) or GUCY2C or ADCY2 or GUCY2F or ADCY7 or ADCY4 or GUCY2D or ADCY3 or ADCY10 or GUCY1A2 or ADCY8 or NPR2 or ADCY9 or ADCY1 or NPR1 or ADCY5 or ADCY6
   Evidence: PMID 11952099

57. MAR04048, EC 3.1.4.17, 3.1.4.35
   cGMP + H2O → GMP + H+  (cytosol)
   Genes: PDE4A or PDE8A or PDE6C or PDE4C or PDE10A or PDE8B or PDE4D or PDE1A or PDE1B or PDE11A or PDE6A or PDE6B or IL18BP or PDE5A or PDE6H or PDE3B or PDE1C or PDE6D or PDE9A or PDE7B or PDE3A or PDE4B or PDE6G or PDE2A or PDE7A
   Evidence: PMID 14604994 Closed in the default model.

58. MAR04080, EC 3.5.4.17, 3.5.4.6
   AMP + H2O → IMP + NH3  (cytosol)
   Genes: AMPD2 or AMPD1 or AMPD3
   Evidence: PMID 12482028, 7034783 Closed in the default model.

59. MAR04086, EC 2.4.2.7
   AMP + PPi ⇌ adenine + PRPP  (extracellular)
   Genes: APRT
   Evidence: PMID 6778226, 692402

60. MAR04134, EC 3.6.1.5, 3.6.1.6, 3.6.1.42
   GDP + H2O → GMP + H+ + Pi  (extracellular)
   Genes: ENTPD2 or ENTPD1 or ENTPD3 or CANT1 or ENTPD5 or ENTPD8 or ENTPD4 or ENTPD6
   Evidence: PMID 8529670

61. MAR04450, EC 3.1.3.5
   GMP + H2O → guanosine + Pi  (extracellular)
   Genes: ACP3 or NT5C2 or NT5C1A or NT5C3A or NT5C or NT5E or NT5C3B or RBAK or NT5C1B or NT5M or NT5C1B-RDH14
   Evidence: PMID 10899995

62. MAR04135, EC 2.7.4.8
   ADP + GDP ⇌ ATP + GMP  (mitochondria)
   Genes: GUK1
   Evidence: PMID 8663313

63. MAR04451, EC 2.7.1.73
   ADP + GMP + H+ → ATP + guanosine  (mitochondria)

64. MAR04168, EC 3.6.1.19, 3.6.1.8
   GTP + H2O → GMP + H+ + PPi  (cytosol)
   Genes: ITPA
   Evidence: PMID 11278832, 4310599 Closed in the default model.

65. MAR04171, EC 2.7.1.40
   GDP + H+ + PEP → GTP + pyruvate  (cytosol)
   Genes: PKM or PKLR
   Evidence: PMID 1009117, 7154942

66. MAR04290, EC 3.6.1.5
   H2O + ITP → H+ + IDP + Pi  (extracellular)
   Genes: ENTPD1 or ENTPD3 or ENTPD8
   Evidence: PMID 15652174, 16752921, 17095758 Closed in the default model.

67. MAR04412, EC 4.3.2.2
   AMP + fumarate → adenylosuccinate  (cytosol)
   Genes: TNRC6B or ADSL
   Evidence: PMID 1872474 Closed in the default model.

68. MAR04486, EC 2.7.1.1
   glucose + ITP → glucose-6-phosphate + H+ + IDP  (cytosol)
   Genes: HKDC1 or HK1 or HK2 or HK3
   Evidence: PMID 16906315, 7061426, 7150652, 8717435 Closed in the default model.

69. MAR04488, EC 2.7.1.1
   fructose + ITP → fructose-6-phosphate + H+ + IDP  (cytosol)
   Genes: HKDC1 or HK1 or HK2 or HK3
   Evidence: PMID 16906315, 7061426, 7150652, 8717435 Closed in the default model.

70. MAR04492, EC 2.7.1.1
   ITP + mannose → H+ + IDP + mannose-6-phosphate  (cytosol)
   Genes: HKDC1 or HK1 or HK2 or HK3
   Evidence: PMID 16906315, 7061426, 7150652, 8717435 Closed in the default model.

71. MAR04495, EC 2.7.1.1
   glucosamine + ITP → glucosamine-6-phosphate + H+ + IDP  (cytosol)
   Genes: HKDC1 or HK1 or HK2 or HK3
   Evidence: PMID 16906315, 7061426, 7150652, 8717435 Closed in the default model.

72. MAR04611, EC 1.17.4.1
   ATP + thioredoxin → dATP + H2O + oxidized thioredoxin  (cytosol)
   Genes: (RRM2B and TXN2 and RRM1 and RRM2) or (RRM2B and TXN and RRM1 and RRM2)
   Evidence: PMID 6121703, 8074691

73. MAR04487, EC 2.7.1.1
   dATP + glucose → dADP + glucose-6-phosphate + H+  (cytosol)
   Genes: HKDC1 or HK1 or HK2 or HK3
   Evidence: PMID 16906315, 7061426, 7150652, 8717435 Closed in the default model.

74. MAR04421, EC 2.7.1.40
   dADP + H+ + PEP → dATP + pyruvate  (cytosol)
   Genes: PKM or PKLR
   Evidence: PMID 1009117, 7154942

75. MAR04489, EC 2.7.1.1
   dATP + fructose → dADP + fructose-6-phosphate + H+  (cytosol)
   Genes: HKDC1 or HK1 or HK2 or HK3
   Evidence: PMID 16906315, 7061426, 7150652, 8717435 Closed in the default model.

76. MAR04480, EC 2.7.4.11, 2.7.4.3
   ADP + dADP → ATP + dAMP  (cytosol)
   Genes: AK2 or ACADVL or AK6 or ACOX3 or AK1 or ACADM or AK7 or AK3 or ACAD8 or AK5 or AK9 or AK4 or AK8 or ACAD9
   Evidence: PMID 11768308 Closed in the default model.

77. MAR04632, EC 3.1.3.5
   dAMP + H2O → deoxyadenosine + Pi  (cytosol)
   Genes: ACP3 or NT5C2 or NT5C1A or NT5C3A or NT5C or NT5E or NT5C3B or RBAK or NT5C1B or NT5M or NT5C1B-RDH14
   Evidence: PMID 11690631, 17405878, 6284244, 7999131 Closed in the default model.

78. MAR04493, EC 2.7.1.1
   dATP + mannose → dADP + H+ + mannose-6-phosphate  (cytosol)
   Genes: HKDC1 or HK1 or HK2 or HK3
   Evidence: PMID 16906315, 7061426, 7150652, 8717435

79. MAR04496, EC 2.7.1.1
   dATP + glucosamine → dADP + glucosamine-6-phosphate + H+  (cytosol)
   Genes: HKDC1 or HK1 or HK2 or HK3
   Evidence: PMID 16906315, 7061426, 7150652, 8717435

80. MAR04044, EC 2.7.4.6
   ADP + dATP → ATP + dADP  (cytosol)
   Genes: NME1-NME2 or NME3 or NME4 or NME5 or NME7 or NME6 or NME1 or NME2
   Evidence: PMID 11768308 Closed in the default model.

81. MAR04612, EC 1.17.4.1
   ADP + thioredoxin → dADP + H2O + oxidized thioredoxin  (cytosol)
   Genes: (RRM2B and TXN2 and RRM1 and RRM2) or (RRM2B and TXN and RRM1 and RRM2)
   Evidence: PMID 6121703, 8074691

82. MAR04614, EC 1.17.4.1
   GTP + thioredoxin → dGTP + H2O + oxidized thioredoxin  (cytosol)
   Genes: (RRM2B and TXN2 and RRM1 and RRM2) or (RRM2B and TXN and RRM1 and RRM2)
   Evidence: PMID 6121703, 8074691

83. MAR04615, EC 1.17.4.1
   GDP + thioredoxin → dGDP + H2O + oxidized thioredoxin  (cytosol)
   Genes: (RRM2B and TXN2 and RRM1 and RRM2) or (RRM2B and TXN and RRM1 and RRM2)
   Evidence: PMID 6121703, 8074691

84. MAR04617, EC 1.17.4.1
   CTP + thioredoxin → dCTP + H2O + oxidized thioredoxin  (cytosol)
   Genes: (RRM2B and TXN2 and RRM1 and RRM2) or (RRM2B and TXN and RRM1 and RRM2)
   Evidence: PMID 6121703, 8074691

85. MAR04618, EC 1.17.4.1
   thioredoxin + UTP → dUTP + H2O + oxidized thioredoxin  (cytosol)
   Genes: (RRM2B and TXN2 and RRM1 and RRM2) or (RRM2B and TXN and RRM1 and RRM2)
   Evidence: PMID 6121703, 8074691

86. MAR04619, EC 1.17.4.1
   CDP + thioredoxin → dCDP + H2O + oxidized thioredoxin  (cytosol)
   Genes: (RRM2B and TXN2 and RRM1 and RRM2) or (RRM2B and TXN and RRM1 and RRM2)
   Evidence: PMID 6121703, 8074691

87. MAR04621, EC 1.17.4.1
   thioredoxin + UDP → dUDP + H2O + oxidized thioredoxin  (cytosol)
   Genes: (RRM2B and TXN2 and RRM1 and RRM2) or (RRM2B and TXN and RRM1 and RRM2)
   Evidence: PMID 6121703, 8074691

88. MAR04804, EC 4.1.1.21
   5-phosphoribosyl-4-carboxy-5-aminoimidazole + H+ ⇌ AIR + CO2  (cytosol)
   Genes: PAICS
   Evidence: PMID 4772278

89. MAR04808, EC 6.3.5.3
   ATP + glutamine + H2O + N-formyl-GAR → 5-phosphoribosylformylglycinamidine + ADP + glutamate + H+ + Pi  (cytosol)
   Genes: PFAS
   Evidence: PMID 6722784

90. MAR04802, EC 6.3.3.1
   5-phosphoribosylformylglycinamidine + ATP → ADP + AIR + 2 H+ + Pi  (cytosol)
   Genes: GART
   Evidence: PMID 4084560

91. MAR04810, EC 6.3.2.6
   5-phosphoribosyl-4-carboxy-5-aminoimidazole + aspartate + ATP → ADP + H+ + Pi + SAICAR  (cytosol)
   Genes: PAICS
   Evidence: PMID 17224163

92. MAR04812, EC 4.3.2.2
   AICAR + fumarate ⇌ SAICAR  (cytosol)
   Genes: TNRC6B or ADSL
   Evidence: PMID 1872474

93. MAR04814, EC 2.1.2.3
   10-formyl-THF + AICAR ⇌ FAICAR + THF  (cytosol)
   Genes: ATIC
   Evidence: PMID 11381136

94. MAR05301, EC 2.7.1.48
   GTP + uridine → GDP + H+ + UMP  (cytosol)
   Genes: UCK1 or UCK2 or UCKL1 Closed in the default model.

95. MAR06603, EC 1.11.1.7
   H2O2 + urate → alloxan + 2 H+ + urea  (extracellular)
   Genes: PRDX6 or EPX or PXDN or PXDNL or LPO
   Evidence: PMID 10600166 Closed in the default model.

96. MAR07144, EC 3.6.1.13, 3.6.1.53
   ADP-ribose + H2O → AMP + 2 H+ + ribose-5-phosphate  (cytosol)
   Genes: TRPM2 or NUDT5 or ADPRM or NUDT9 Closed in the default model.

97. MAR08755, EC 1.17.3.2
   H2O + hypoxanthine + O2 → H2O2 + xanthine  (peroxisome)
   Genes: XDH Closed in the default model.

98. MAR04648, EC 1.17.1.4
   H2O + NAD+ + xanthine → H+ + NADH + urate  (peroxisome)
   Genes: XDH
   Evidence: PMID 11246119, 12632927 Closed in the default model.

99. MAR04650, EC 1.17.3.2
   H2O + O2 + xanthine → H2O2 + urate  (peroxisome)
   Genes: XDH
   Evidence: PMID 16087479, 1643670, 16756494, 18600557, 8343533 Closed in the default model.

100. MAR04016, EC 2.7.4.6
   ADP + GTP → ATP + GDP  (cytosol)
   Genes: NME1-NME2 or NME3 or NME4 or NME5 or NME7 or NME6 or NME1 or NME2
   Evidence: PMID 11768308 Closed in the default model.

101. MAR04018, EC 2.7.4.6
   ADP + GTP → ATP + GDP  (mitochondria)
   Genes: NME1-NME2 or NME3 or NME4 or NME5 or NME7 or NME6 or NME1 or NME2
   Evidence: PMID 11768308 Closed in the default model.

102. MAR04291, EC 2.7.4.6
   ADP + ITP → ATP + IDP  (cytosol)
   Genes: NME1-NME2 or NME3 or NME4 or NME5 or NME7 or NME6 or NME1 or NME2
   Evidence: PMID 11768308 Closed in the default model.

103. MAR04420, EC 2.7.4.6
   ADP + dATP → ATP + dADP  (mitochondria)
   Genes: NME1-NME2 or NME3 or NME4 or NME5 or NME7 or NME6 or NME1 or NME2
   Evidence: PMID 11768308 Closed in the default model.

104. MAR04572, EC 2.7.4.6
   ADP + dGTP → ATP + dGDP  (mitochondria)
   Genes: NME1-NME2 or NME3 or NME4 or NME5 or NME7 or NME6 or NME1 or NME2
   Evidence: PMID 11768308, 2546816, 2832402 Closed in the default model.

Genes: ENTPD2, ENTPD1, ENTPD3, CANT1, ENTPD5, ENTPD8, ENTPD4, ENTPD6, GUCY1B1, GUCY1A1, GUCY2C, ADCY2, GUCY2F, ADCY7, ADCY4, GUCY2D, ADCY3, ADCY10, GUCY1A2, ADCY8, NPR2, ADCY9, ADCY1, NPR1, ADCY5, ADCY6, AK2, AK6, AK1, AK7, AK3, AK5, AK9, AK4, AK8, TAF9, ACP3, NT5C2, NT5C1A, NT5C3A, NT5C, NT5E, NT5C3B, RBAK, NT5C1B, NT5M, NT5C1B-RDH14, ADK, DCK, PDE4A, PDE8A, PDE6C, PDE4C, PDE10A, PDE8B, PDE4D, PDE1A, PDE1B, PDE11A, PDE6A, PDE6B, IL18BP, PDE5A, PDE6H, PDE3B, PDE1C, PDE6D, PDE9A, PDE7B, PDE3A, PDE4B, PDE6G, PDE2A, PDE7A, GUK1, ATIC, IMPDH1, IMPDH2, ADSS2, ADSS1, GMPS, AMPD2, AMPD1, AMPD3, APRT, ITPA, PKM, PKLR, PPAT, TNRC6B, ADSL, HPRT1, GMPR2, GMPR, ACADVL, ACOX3, ACADM, ACAD8, ACAD9, ADA2, ADA, HKDC1, HK1, HK2, HK3, GDA, XDH, PNP, DGUOK, TYMP, RRM2B, TXN2, RRM1, RRM2, TXN, GART, PAICS, PFAS, UCK1, UCK2, UCKL1, PRDX6, EPX, PXDN, PXDNL, LPO, TRPM2, NUDT5, ADPRM, NUDT9, NME1-NME2, NME3, NME4, NME5, NME7, NME6, NME1, NME2